Pathway: Peptidoglycan biosynthesis - Micromonospora sp. L5
KEGG pathway mil00550
Organism: Micromonospora sp. L5 (Prokaryotes > Bacteria > Actinomycetota > Micromonospora)
Genes are placed on KEGG's reference pathway by orthology. The organism may not use every step.
Class: Metabolism > Glycan biosynthesis and metabolism

[Reactions]
  UDP-N-acetyl-alpha-D-glucosamine => UDP-N-acetyl-3-(1-carboxyvinyl)-D-glucosamine. Phosphoenolpyruvate + UDP-N-acetyl-alpha-D-glucosamine <=> UDP-N-acetyl-3-(1-carboxyvinyl)-D-glucosamine + Orthophosphate (R00660, EC 2.5.1.7). Catalysed by UDP-N-acetylglucosamine 1-carboxyvinyltransferase: ML5_3187, ML5_3723.
  UDP-N-acetyl-3-(1-carboxyvinyl)-D-glucosamine => UDP-N-acetylmuramate. UDP-N-acetylmuramate + NAD+ <=> UDP-N-acetyl-3-(1-carboxyvinyl)-D-glucosamine + NADH + H+ (R03191, EC 1.3.1.98). Catalysed by UDP-N-acetylmuramate dehydrogenase: ML5_2813.
  UDP-N-acetylmuramate => UDP-N-acetylmuramoyl-L-alanine. ATP + UDP-N-acetylmuramate + L-Alanine <=> ADP + Orthophosphate + UDP-N-acetylmuramoyl-L-alanine (R03193, EC 6.3.2.8). Catalysed by UDP-N-acetylmuramate--alanine ligase: ML5_3831.
  UDP-N-acetylmuramoyl-L-alanyl-gamma-D-glutamyl-L-lysine + D-Alanyl-D-alanine => UDPMurNAc(oyl-L-Ala-D-gamma-Glu-L-Lys-D-Ala-D-Ala). ATP + UDP-N-acetylmuramoyl-L-alanyl-gamma-D-glutamyl-L-lysine + D-Alanyl-D-alanine <=> ADP + Orthophosphate + UDPMurNAc(oyl-L-Ala-D-gamma-Glu-L-Lys-D-Ala-D-Ala) (R04573, EC 6.3.2.10). Catalysed by UDP-N-acetylmuramoyl-tripeptide--D-alanyl-D-alanine ligase: ML5_3827.
  UDPMurNAc(oyl-L-Ala-D-gamma-Glu-L-Lys-D-Ala-D-Ala) + di-trans,poly-cis-Undecaprenyl phosphate => MurAc(oyl-L-Ala-D-gamma-Glu-L-Lys-D-Ala-D-Ala)-diphospho-undecaprenol. UDPMurNAc(oyl-L-Ala-D-gamma-Glu-L-Lys-D-Ala-D-Ala) + di-trans,poly-cis-Undecaprenyl phosphate <=> UMP + MurAc(oyl-L-Ala-D-gamma-Glu-L-Lys-D-Ala-D-Ala)-diphospho-undecaprenol (R05629, EC 2.7.8.13). Catalysed by phospho-N-acetylmuramoyl-pentapeptide-transferase: ML5_2034, ML5_3828.
  MurAc(oyl-L-Ala-D-gamma-Glu-L-Lys-D-Ala-D-Ala)-diphospho-undecaprenol => Undecaprenyl-diphospho-N-acetylmuramoyl-(N-acetylglucosamine)-L-alanyl-gamma-D-glutamyl-L-lysyl-D-alanyl-D-alanine. MurAc(oyl-L-Ala-D-gamma-Glu-L-Lys-D-Ala-D-Ala)-diphospho-undecaprenol + UDP-N-acetyl-alpha-D-glucosamine <=> Undecaprenyl-diphospho-N-acetylmuramoyl-(N-acetylglucosamine)-L-alanyl-gamma-D-glutamyl-L-lysyl-D-alanyl-D-alanine + UDP (R05662, EC 2.4.1.227). Catalysed by UDP-N-acetylglucosamine--N-acetylmuramyl-(pentapeptide) pyrophosphoryl-undecaprenol N-acetylglucosamine transferase: ML5_3830.
  Undecaprenyl-diphospho-N-acetylmuramoyl-(N-acetylglucosamine)-L-alanyl-gamma-D-glutamyl-L-lysyl-D-alanyl-D-alanine => Undecaprenyl-diphospho-N-acetylmuramoyl-(N-acetylglucosamine)-L-alanyl-D-isoglutaminyl-L-lysyl-D-alanyl-D-alanine. ATP + Undecaprenyl-diphospho-N-acetylmuramoyl-(N-acetylglucosamine)-L-alanyl-gamma-D-glutamyl-L-lysyl-D-alanyl-D-alanine + Ammonia <=> ADP + Orthophosphate + Undecaprenyl-diphospho-N-acetylmuramoyl-(N-acetylglucosamine)-L-alanyl-D-isoglutaminyl-L-lysyl-D-alanyl-D-alanine (R05030, EC 6.3.5.13). Catalysed by lipid II isoglutaminyl synthase (glutamine-hydrolysing): ML5_3820; lipid II isoglutaminyl synthase (glutamine-hydrolysing): ML5_3821.
  UDP-N-acetylmuramoyl-L-alanyl-D-glutamate => UDP-N-acetylmuramoyl-L-alanyl-gamma-D-glutamyl-meso-2,6-diaminopimelate. ATP + UDP-N-acetylmuramoyl-L-alanyl-D-glutamate + meso-2,6-Diaminoheptanedioate <=> ADP + Orthophosphate + UDP-N-acetylmuramoyl-L-alanyl-gamma-D-glutamyl-meso-2,6-diaminopimelate (R02788, EC 6.3.2.13). Catalysed by UDP-N-acetylmuramoyl-L-alanyl-D-glutamate--2,6-diaminopimelate ligase: ML5_3826.
  UDP-N-acetylmuramoyl-L-alanyl-gamma-D-glutamyl-meso-2,6-diaminopimelate + D-Alanyl-D-alanine => UDP-N-acetylmuramoyl-L-alanyl-D-glutamyl-6-carboxy-L-lysyl-D-alanyl-D-alanine. ATP + UDP-N-acetylmuramoyl-L-alanyl-gamma-D-glutamyl-meso-2,6-diaminopimelate + D-Alanyl-D-alanine <=> ADP + Orthophosphate + UDP-N-acetylmuramoyl-L-alanyl-D-glutamyl-6-carboxy-L-lysyl-D-alanyl-D-alanine (R04617, EC 6.3.2.10). Catalysed by UDP-N-acetylmuramoyl-tripeptide--D-alanyl-D-alanine ligase: ML5_3827.
  UDP-N-acetylmuramoyl-L-alanyl-D-glutamyl-6-carboxy-L-lysyl-D-alanyl-D-alanine + di-trans,poly-cis-Undecaprenyl phosphate => Undecaprenyl-diphospho-N-acetylmuramoyl-L-alanyl-D-glutamyl-meso-2,6-diaminopimeloyl-D-alanyl-D-alanine. UDP-N-acetylmuramoyl-L-alanyl-D-glutamyl-6-carboxy-L-lysyl-D-alanyl-D-alanine + di-trans,poly-cis-Undecaprenyl phosphate <=> UMP + Undecaprenyl-diphospho-N-acetylmuramoyl-L-alanyl-D-glutamyl-meso-2,6-diaminopimeloyl-D-alanyl-D-alanine (R05630, EC 2.7.8.13). Catalysed by phospho-N-acetylmuramoyl-pentapeptide-transferase: ML5_2034, ML5_3828.
  Undecaprenyl-diphospho-N-acetylmuramoyl-L-alanyl-D-glutamyl-meso-2,6-diaminopimeloyl-D-alanyl-D-alanine => Undecaprenyl-diphospho-N-acetylmuramoyl-(N-acetylglucosamine)-L-alanyl-D-glutamyl-meso-2,6-diaminopimeloyl-D-alanyl-D-alanine. Undecaprenyl-diphospho-N-acetylmuramoyl-L-alanyl-D-glutamyl-meso-2,6-diaminopimeloyl-D-alanyl-D-alanine + UDP-N-acetyl-alpha-D-glucosamine <=> Undecaprenyl-diphospho-N-acetylmuramoyl-(N-acetylglucosamine)-L-alanyl-D-glutamyl-meso-2,6-diaminopimeloyl-D-alanyl-D-alanine + UDP (R05032, EC 2.4.1.227). Catalysed by UDP-N-acetylglucosamine--N-acetylmuramyl-(pentapeptide) pyrophosphoryl-undecaprenol N-acetylglucosamine transferase: ML5_3830.
  UDP-N-acetylmuramoyl-L-alanine => UDP-N-acetyl-alpha-D-muramoyl-L-alanyl-L-glutamate. ATP + UDP-N-acetylmuramoyl-L-alanine + L-Glutamate <=> ADP + Orthophosphate + UDP-N-acetyl-alpha-D-muramoyl-L-alanyl-L-glutamate (R12272, EC 6.3.2.53). Catalysed by UDP-N-acetylmuramoyl-L-alanine---L-glutamate ligase: ML5_4080.
  UDP-N-acetyl-alpha-D-muramoyl-L-alanyl-L-glutamate => UDP-N-acetylmuramoyl-L-alanyl-D-glutamate. ATP + UDP-N-acetyl-alpha-D-muramoyl-L-alanyl-L-glutamate + H2O <=> AMP + Diphosphate + UDP-N-acetylmuramoyl-L-alanyl-D-glutamate (R12271, EC 5.1.1.23). Catalysed by UDP-N-acetyl-alpha-D-muramoyl-L-alanyl-L-glutamate epimerase: ML5_4079.
  UDP-N-acetyl-3-(1-carboxyvinyl)-D-glucosamine => UDP-N-acetylmuramate. UDP-N-acetylmuramate + NADP+ <=> UDP-N-acetyl-3-(1-carboxyvinyl)-D-glucosamine + NADPH + H+ (R03192, EC 1.3.1.98). Catalysed by UDP-N-acetylmuramate dehydrogenase: ML5_2813.
  D-Alanine <=> D-Alanyl-D-alanine. ATP + 2 D-Alanine <=> ADP + Orthophosphate + D-Alanyl-D-alanine (R01150, EC 6.3.2.4). Catalysed by D-alanine-D-alanine ligase: ML5_1227, ML5_1590, ML5_6251.
  di-trans,poly-cis-Undecaprenyl diphosphate => di-trans,poly-cis-Undecaprenyl phosphate. di-trans,poly-cis-Undecaprenyl diphosphate + H2O <=> di-trans,poly-cis-Undecaprenyl phosphate + Orthophosphate (R05627, EC 3.6.1.27). Catalysed by undecaprenyl-diphosphatase: ML5_5485.

[Other genes on the map]
  ML5_0080: cell cycle protein [K03588; EC 2.4.99.28]
  ML5_3829: cell cycle protein [K03588; EC 2.4.99.28]
  ML5_3825: Peptidoglycan glycosyltransferase [K03587; EC 3.4.16.4]
  ML5_0081: Peptidoglycan glycosyltransferase [K05364]
  ML5_4997: peptidase S11 D-alanyl-D-alanine carboxypeptidase 1 [K07258; EC 3.4.16.4]
  ML5_5000: peptidase S11 D-alanyl-D-alanine carboxypeptidase 1 [K07258; EC 3.4.16.4]
  ML5_1384: D-alanyl-D-alanine carboxypeptidase/D-alanyl-D-alanine-endopeptidase [K07259; EC 3.4.16.4, 3.4.21.-]
  ML5_2603: D-alanyl-D-alanine carboxypeptidase/D-alanyl-D-alanine-endopeptidase [K07259; EC 3.4.16.4, 3.4.21.-]
